A KEGG organism pathway
Organism: Burkholderia vietnamiensis G4 (Prokaryotes > Bacteria > Betaproteobacteria > Burkholderia)
Projected from a reference pathway through KEGG orthologs, so not all of it need apply to this organism.

Reaction sequence 1:
1) beta-D-Glucose 6-phosphate => D-Glucono-1,5-lactone 6-phosphate. beta-D-Glucose 6-phosphate + NADP+ <=> D-Glucono-1,5-lactone 6-phosphate + NADPH + H+ (R02736, EC 1.1.1.363, 1.1.1.49). Catalysed by glucose-6-phosphate 1-dehydrogenase: Bcep1808_0883, Bcep1808_3601. Alternatively: beta-D-Glucose 6-phosphate + NAD+ <=> D-Glucono-1,5-lactone 6-phosphate + NADH + H+ (R10907, EC 1.1.1.363). Catalysed by glucose-6-phosphate 1-dehydrogenase: Bcep1808_0883, Bcep1808_3601.
2) D-Glucono-1,5-lactone 6-phosphate => 6-Phospho-D-gluconate. D-Glucono-1,5-lactone 6-phosphate + H2O <=> 6-Phospho-D-gluconate (R02035, EC 3.1.1.31). Catalysed by 6-phosphogluconolactonase: Bcep1808_0882; 6-phosphogluconolactonase: Bcep1808_2255, Bcep1808_2411.
3) 6-Phospho-D-gluconate => D-Ribulose 5-phosphate. 6-Phospho-D-gluconate + NADP+ <=> D-Ribulose 5-phosphate + CO2 + NADPH + H+ (R01528, EC 1.1.1.44). Catalysed by 6-phosphogluconate dehydrogenase: Bcep1808_4384. Alternatively: 6-Phospho-D-gluconate + NAD+ <=> D-Ribulose 5-phosphate + CO2 + NADH + H+ (R10221, EC 1.1.1.343). Catalysed by 6-phosphogluconate dehydrogenase: Bcep1808_4384.
4) D-Ribulose 5-phosphate <=> D-Xylulose 5-phosphate (R01529, EC 5.1.3.1). Catalysed by ribulose-phosphate 3-epimerase: Bcep1808_0513.
5) From the product of step 3: D-Ribulose 5-phosphate <=> D-Ribose 5-phosphate. D-Ribose 5-phosphate <=> D-Ribulose 5-phosphate (R01056, EC 5.3.1.6). Catalysed by ribose 5-phosphate isomerase A: Bcep1808_1513.
6) D-Ribose 5-phosphate + D-Xylulose 5-phosphate <=> Sedoheptulose 7-phosphate + D-Glyceraldehyde 3-phosphate. Sedoheptulose 7-phosphate + D-Glyceraldehyde 3-phosphate <=> D-Ribose 5-phosphate + D-Xylulose 5-phosphate (R01641, EC 2.2.1.1). Catalysed by transketolase: Bcep1808_0611.
7) Sedoheptulose 7-phosphate + D-Glyceraldehyde 3-phosphate <=> D-Erythrose 4-phosphate + D-Fructose 6-phosphate (R08575, EC 2.2.1.2). Catalysed by transaldolase: Bcep1808_2425.
8) D-Erythrose 4-phosphate + D-Xylulose 5-phosphate <=> D-Fructose 6-phosphate + D-Glyceraldehyde 3-phosphate. D-Fructose 6-phosphate + D-Glyceraldehyde 3-phosphate <=> D-Erythrose 4-phosphate + D-Xylulose 5-phosphate (R01067, EC 2.2.1.1). Catalysed by transketolase: Bcep1808_0611.
9) D-Fructose 6-phosphate <=> alpha-D-Glucose 6-phosphate. alpha-D-Glucose 6-phosphate <=> D-Fructose 6-phosphate (R13199, EC 5.3.1.9). Catalysed by glucose-6-phosphate isomerase: Bcep1808_1849, Bcep1808_3217.
10) alpha-D-Glucose 6-phosphate <=> beta-D-Glucose 6-phosphate (R02739, EC 5.3.1.9). Catalysed by glucose-6-phosphate isomerase: Bcep1808_1849, Bcep1808_3217.

Reaction sequence 2:
1) alpha-D-Glucose => alpha-D-Glucose 6-phosphate. ATP + alpha-D-Glucose <=> ADP + alpha-D-Glucose 6-phosphate (R01786, EC 2.7.1.2). Catalysed by glucokinase: Bcep1808_0881.
2) alpha-D-Glucose 6-phosphate <=> D-Fructose 6-phosphate. Reaction R13199 (Bcep1808_1849, Bcep1808_3217), as in step 9 of reaction sequence 1.
3) D-Fructose 6-phosphate => D-Fructose 1,6-bisphosphate. ATP + D-Fructose 6-phosphate <=> ADP + D-Fructose 1,6-bisphosphate (R00756, EC 2.7.1.11). Catalysed by 6-phosphofructokinase 2: Bcep1808_6309.
4) D-Fructose 1,6-bisphosphate <=> Glycerone phosphate + D-Glyceraldehyde 3-phosphate (R01068, EC 4.1.2.13). Catalysed by fructose-bisphosphate aldolase, class II: Bcep1808_2741.
5) Glycerone phosphate <=> D-Glyceraldehyde 3-phosphate. D-Glyceraldehyde 3-phosphate <=> Glycerone phosphate (R01015, EC 5.3.1.1). Catalysed by triosephosphate isomerase (TIM): Bcep1808_2336.
6) D-Glyceraldehyde 3-phosphate <=> 3-Phospho-D-glyceroyl phosphate. D-Glyceraldehyde 3-phosphate + Orthophosphate + NAD+ <=> 3-Phospho-D-glyceroyl phosphate + NADH + H+ (R01061, EC 1.2.1.12). Catalysed by glyceraldehyde 3-phosphate dehydrogenase (phosphorylating): Bcep1808_0612.
7) 3-Phospho-D-glyceroyl phosphate <=> 3-Phospho-D-glycerate. ATP + 3-Phospho-D-glycerate <=> ADP + 3-Phospho-D-glyceroyl phosphate (R01512, EC 2.7.2.3). Catalysed by phosphoglycerate kinase: Bcep1808_2743.
8) 3-Phospho-D-glycerate <=> 2-Phospho-D-glycerate. 2-Phospho-D-glycerate <=> 3-Phospho-D-glycerate (R01518, EC 5.4.2.11). Catalysed by 2,3-bisphosphoglycerate-dependent phosphoglycerate mutase: Bcep1808_2957; 2,3-bisphosphoglycerate-dependent phosphoglycerate mutase: Bcep1808_0651.
9) 2-Phospho-D-glycerate <=> Phosphoenolpyruvate. 2-Phospho-D-glycerate <=> Phosphoenolpyruvate + H2O (R00658, EC 4.2.1.11). Catalysed by enolase 1/2/3: Bcep1808_2186.
10) Phosphoenolpyruvate => Pyruvate. ATP + Pyruvate <=> ADP + Phosphoenolpyruvate (R00200, EC 2.7.1.40). Catalysed by pyruvate kinase: Bcep1808_2742.

Reaction sequence 3:
1) Acetyl-CoA + Oxaloacetate <=> Citrate. Citrate + CoA <=> Acetyl-CoA + H2O + Oxaloacetate (R00351, EC 2.3.3.1, 2.3.3.5). Catalysed by citrate synthase: Bcep1808_2610, Bcep1808_4415; 2-methylcitrate synthase: Bcep1808_3679.
2) Citrate => Isocitrate. Citrate <=> cis-Aconitate + H2O (R01325, EC 4.2.1.3). Catalysed by aconitate hydratase: Bcep1808_4404; aconitate hydratase 2 / 2-methylisocitrate dehydratase: Bcep1808_5672. Then: Isocitrate <=> cis-Aconitate + H2O (R01900, EC 4.2.1.3). Catalysed by aconitate hydratase: Bcep1808_4404; aconitate hydratase 2 / 2-methylisocitrate dehydratase: Bcep1808_5672. Alternatively: Citrate <=> Isocitrate (R01324, EC 4.2.1.3). Catalysed by aconitate hydratase: Bcep1808_4404; aconitate hydratase 2 / 2-methylisocitrate dehydratase: Bcep1808_5672.
3) Isocitrate => 2-Oxoglutarate. Isocitrate + NADP+ <=> Oxalosuccinate + NADPH + H+ (R01899, EC 1.1.1.42). Catalysed by isocitrate dehydrogenase: Bcep1808_2601, Bcep1808_2602. Then: Oxalosuccinate <=> 2-Oxoglutarate + CO2 (R00268, EC 1.1.1.42). Catalysed by isocitrate dehydrogenase: Bcep1808_2601, Bcep1808_2602. Alternatively: Isocitrate + NADP+ <=> 2-Oxoglutarate + CO2 + NADPH + H+ (R00267, EC 1.1.1.42). Catalysed by isocitrate dehydrogenase: Bcep1808_2601, Bcep1808_2602.
4) 2-Oxoglutarate + Enzyme N6-(lipoyl)lysine => [Dihydrolipoyllysine-residue succinyltransferase] S-succinyldihydrolipoyllysine. 2-Oxoglutarate + Thiamin diphosphate <=> 3-Carboxy-1-hydroxypropyl-ThPP + CO2 (R00621, EC 1.2.4.2). Catalysed by 2-oxoglutarate dehydrogenase E1 component: Bcep1808_1474. Then: 3-Carboxy-1-hydroxypropyl-ThPP + Enzyme N6-(lipoyl)lysine <=> [Dihydrolipoyllysine-residue succinyltransferase] S-succinyldihydrolipoyllysine + Thiamin diphosphate (R03316, EC 1.2.4.2). Catalysed by 2-oxoglutarate dehydrogenase E1 component: Bcep1808_1474. Alternatively: 2-Oxoglutarate + Enzyme N6-(lipoyl)lysine <=> [Dihydrolipoyllysine-residue succinyltransferase] S-succinyldihydrolipoyllysine + CO2 (R01700, EC 1.2.4.2). Catalysed by 2-oxoglutarate dehydrogenase E1 component: Bcep1808_1474.
5) [Dihydrolipoyllysine-residue succinyltransferase] S-succinyldihydrolipoyllysine => Succinyl-CoA + Enzyme N6-(dihydrolipoyl)lysine. Succinyl-CoA + Enzyme N6-(dihydrolipoyl)lysine <=> CoA + [Dihydrolipoyllysine-residue succinyltransferase] S-succinyldihydrolipoyllysine (R02570, EC 2.3.1.61). Catalysed by 2-oxoglutarate dehydrogenase E2 component (dihydrolipoamide succinyltransferase): Bcep1808_1475.
6) Enzyme N6-(dihydrolipoyl)lysine => Enzyme N6-(lipoyl)lysine. Enzyme N6-(dihydrolipoyl)lysine + NAD+ <=> Enzyme N6-(lipoyl)lysine + NADH + H+ (R07618, EC 1.8.1.4). Catalysed by dihydrolipoyl dehydrogenase: Bcep1808_1476, Bcep1808_2215, Bcep1808_5423.
7) Succinyl-CoA <=> Succinate. ATP + Succinate + CoA <=> ADP + Orthophosphate + Succinyl-CoA (R00405, EC 6.2.1.5). Catalysed by succinyl-CoA synthetase alpha subunit: Bcep1808_2759; succinyl-CoA synthetase beta subunit: Bcep1808_2760. Alternatively: Succinyl-CoA + Acetate <=> Acetyl-CoA + Succinate (R10343, EC 2.8.3.18). Catalysed by succinyl-CoA:acetate CoA-transferase: Bcep1808_4692.
8) Succinate <=> Fumarate. Quinone + Succinate <=> Hydroquinone + Fumarate (R02164, EC 1.3.5.1). Catalysed by succinate dehydrogenase flavoprotein subunit: Bcep1808_4412; succinate dehydrogenase iron-sulfur subunit: Bcep1808_4413, Bcep1808_5821; succinate dehydrogenase cytochrome b subunit: Bcep1808_4410; succinate dehydrogenase membrane anchor subunit: Bcep1808_4411.
9) Fumarate <=> (S)-Malate. (S)-Malate <=> Fumarate + H2O (R01082, EC 4.2.1.2). Catalysed by fumarate hydratase, class I: Bcep1808_2280; fumarate hydratase, class II: Bcep1808_1010.
10) (S)-Malate <=> Oxaloacetate. (S)-Malate + NAD+ <=> Oxaloacetate + NADH + H+ (R00342, EC 1.1.1.37). Catalysed by malate dehydrogenase: Bcep1808_3766, Bcep1808_4408.

Reaction sequence 4:
1) Oxaloacetate + Propanoyl-CoA <=> 2-Methylcitrate. 2-Methylcitrate + CoA <=> Propanoyl-CoA + Oxaloacetate + H2O (R00931, EC 2.3.3.5). Catalysed by 2-methylcitrate synthase: Bcep1808_3679.
2) 2-Methylcitrate => 2-Methyl-trans-aconitate. 2-Methylcitrate <=> 2-Methyl-trans-aconitate + H2O (R11263, EC 4.2.1.117). Catalysed by 2-methylcitrate dehydratase (2-methyl-trans-aconitate forming): Bcep1808_3678.
3) 2-Methyl-trans-aconitate <=> (Z)-But-2-ene-1,2,3-tricarboxylate (R11264, EC 5.3.3.-). Catalysed by 2-methylaconitate isomerase: Bcep1808_3677.
- Alternative to steps 2-3: 2-Methylcitrate => (Z)-But-2-ene-1,2,3-tricarboxylate. 2-Methylcitrate <=> (Z)-But-2-ene-1,2,3-tricarboxylate + H2O (R04424, EC 4.2.1.79). Catalysed by 2-methylcitrate dehydratase: Bcep1808_4405.
4) (Z)-But-2-ene-1,2,3-tricarboxylate <=> (2S,3R)-3-Hydroxybutane-1,2,3-tricarboxylate. (2S,3R)-3-Hydroxybutane-1,2,3-tricarboxylate <=> (Z)-But-2-ene-1,2,3-tricarboxylate + H2O (R04425, EC 4.2.1.99). Catalysed by aconitate hydratase 2 / 2-methylisocitrate dehydratase: Bcep1808_5672.
5) (2S,3R)-3-Hydroxybutane-1,2,3-tricarboxylate <=> Succinate. (2S,3R)-3-Hydroxybutane-1,2,3-tricarboxylate <=> Pyruvate + Succinate (R00409, EC 4.1.3.30). Catalysed by isocitrate/methylisocitrate lyase: Bcep1808_1954, Bcep1808_4997; methylisocitrate lyase: Bcep1808_3680.
6) Succinate <=> Fumarate. Reaction R02164 (Bcep1808_4412, Bcep1808_4413, Bcep1808_5821, Bcep1808_4410, Bcep1808_4411), as in step 8 of reaction sequence 3.
7) Fumarate <=> (S)-Malate. Reaction R01082 (Bcep1808_2280, Bcep1808_1010), as in step 9 of reaction sequence 3.
8) (S)-Malate <=> Oxaloacetate. Reaction R00342 (Bcep1808_3766, Bcep1808_4408), as in step 10 of reaction sequence 3.

Reaction sequence 5:
1) Acetyl-CoA + Oxaloacetate <=> Citrate. Reaction R00351 (Bcep1808_2610, Bcep1808_4415, Bcep1808_3679), as in step 1 of reaction sequence 3.
2) Citrate => cis-Aconitate. Reaction R01325 (Bcep1808_4404, Bcep1808_5672), as in step 2 of reaction sequence 3.
3) cis-Aconitate => Isocitrate. Reaction R01900 (Bcep1808_4404, Bcep1808_5672), as in step 2 of reaction sequence 3.
4) Isocitrate => Glyoxylate. Isocitrate <=> Succinate + Glyoxylate (R00479, EC 4.1.3.1). Catalysed by isocitrate/methylisocitrate lyase: Bcep1808_1954, Bcep1808_4997.
5) Acetyl-CoA + Glyoxylate <=> (S)-Malate. (S)-Malate + CoA <=> Acetyl-CoA + H2O + Glyoxylate (R00472, EC 2.3.3.9). Catalysed by malate synthase: Bcep1808_1958, Bcep1808_3817, Bcep1808_6794.
6) (S)-Malate <=> Oxaloacetate. Reaction R00342 (Bcep1808_3766, Bcep1808_4408), as in step 10 of reaction sequence 3.

Reaction sequence 6:
1) beta-D-Glucose 6-phosphate => D-Glucono-1,5-lactone 6-phosphate. Reaction R02736 (Bcep1808_0883, Bcep1808_3601), as in step 1 of reaction sequence 1.
2) D-Glucono-1,5-lactone 6-phosphate => 6-Phospho-D-gluconate. Reaction R02035 (Bcep1808_0882, Bcep1808_2255, Bcep1808_2411), as in step 2 of reaction sequence 1.
3) 6-Phospho-D-gluconate => 2-Dehydro-3-deoxy-6-phospho-D-gluconate. 6-Phospho-D-gluconate <=> 2-Dehydro-3-deoxy-6-phospho-D-gluconate + H2O (R02036, EC 4.2.1.12). Catalysed by phosphogluconate dehydratase: Bcep1808_0628.
4) 2-Dehydro-3-deoxy-6-phospho-D-gluconate <=> D-Glyceraldehyde 3-phosphate + Pyruvate (R05605, EC 4.1.2.14). Catalysed by 2-dehydro-3-deoxyphosphogluconate aldolase / (4S)-4-hydroxy-2-oxoglutarate aldolase: Bcep1808_0629.

Reaction sequence 7:
1) Glycine + Lipoylprotein <=> [Protein]-S8-aminomethyldihydrolipoyllysine + CO2 (R03425, EC 1.4.4.2). Catalysed by glycine cleavage system P protein (glycine dehydrogenase): Bcep1808_0149.
2) [Protein]-S8-aminomethyldihydrolipoyllysine + Tetrahydrofolate <=> Dihydrolipoylprotein + 5,10-Methylenetetrahydrofolate + Ammonia (R04125, EC 2.1.2.10). Catalysed by glycine cleavage system T protein (aminomethyltransferase): Bcep1808_0151.
3) Dihydrolipoylprotein => Lipoylprotein. Dihydrolipoylprotein + NAD+ <=> Lipoylprotein + NADH + H+ (R03815, EC 1.8.1.4). Catalysed by dihydrolipoyl dehydrogenase: Bcep1808_1476, Bcep1808_2215, Bcep1808_5423.
4) From the substrate of step 2: Glycine + Tetrahydrofolate => Ammonia + 5,10-Methylenetetrahydrofolate. Glycine + Tetrahydrofolate + NAD+ <=> 5,10-Methylenetetrahydrofolate + Ammonia + CO2 + NADH + H+ (R01221, EC 1.4.1.27). Catalysed by glycine cleavage system P protein (glycine dehydrogenase): Bcep1808_0149; dihydrolipoyl dehydrogenase: Bcep1808_1476, Bcep1808_2215, Bcep1808_5423; glycine cleavage system T protein (aminomethyltransferase): Bcep1808_0151; glycine cleavage system H protein: Bcep1808_0150.

Reaction sequence 8:
1) 3-Phospho-D-glycerate => 3-Phosphonooxypyruvate. 3-Phospho-D-glycerate + NAD+ <=> 3-Phosphonooxypyruvate + NADH + H+ (R01513, EC 1.1.1.95). Catalysed by D-3-phosphoglycerate dehydrogenase / 2-oxoglutarate reductase: Bcep1808_3291.
2) 3-Phosphonooxypyruvate => O-Phospho-L-serine. O-Phospho-L-serine + 2-Oxoglutarate <=> 3-Phosphonooxypyruvate + L-Glutamate (R04173, EC 2.6.1.52). Catalysed by phosphoserine aminotransferase: Bcep1808_0963.
3) O-Phospho-L-serine => L-Serine. O-Phospho-L-serine + H2O <=> L-Serine + Orthophosphate (R00582, EC 3.1.3.3). Catalysed by phosphoserine phosphatase: Bcep1808_1709.

Reaction sequence 9:
1) L-Serine => O-Acetyl-L-serine. L-Serine + Acetyl-CoA <=> O-Acetyl-L-serine + CoA (R00586, EC 2.3.1.30). Catalysed by serine O-acetyltransferase: Bcep1808_1985, Bcep1808_3748, Bcep1808_5986.
2) O-Acetyl-L-serine + Hydrogen sulfide => L-Cysteine. O-Acetyl-L-serine + Hydrogen sulfide <=> L-Cysteine + Acetate (R00897, EC 2.5.1.47). Catalysed by cysteine synthase: Bcep1808_5166.

Reaction sequence 10:
1) Acetyl-CoA <=> Acetyl phosphate. Acetyl-CoA + Orthophosphate <=> CoA + Acetyl phosphate (R00230, EC 2.3.1.8). Catalysed by phosphate acetyltransferase: Bcep1808_5358, Bcep1808_6175.
2) Acetyl phosphate <=> Acetate. ATP + Acetate <=> ADP + Acetyl phosphate (R00315, EC 2.7.2.1). Catalysed by acetate kinase: Bcep1808_5357, Bcep1808_6166, Bcep1808_6176, Bcep1808_6333.

Reaction sequence 11 (genes listed for only part of it):
1) CO2 + D-Ribulose 1,5-bisphosphate => 3-Phospho-D-glycerate. Reaction R00024. No gene is listed for this step.
2) 3-Phospho-D-glycerate <=> 3-Phospho-D-glyceroyl phosphate. Reaction R01512 (Bcep1808_2743), as in step 7 of reaction sequence 2.
3) 3-Phospho-D-glyceroyl phosphate <=> D-Glyceraldehyde 3-phosphate. Reaction R01061 (Bcep1808_0612), as in step 6 of reaction sequence 2.
4) D-Glyceraldehyde 3-phosphate <=> Glycerone phosphate. Reaction R01015 (Bcep1808_2336), as in step 5 of reaction sequence 2.
5) D-Glyceraldehyde 3-phosphate + Glycerone phosphate <=> D-Fructose 1,6-bisphosphate. Reaction R01068 (Bcep1808_2741), as in step 4 of reaction sequence 2.
6) D-Fructose 1,6-bisphosphate => D-Fructose 6-phosphate. D-Fructose 1,6-bisphosphate + H2O <=> D-Fructose 6-phosphate + Orthophosphate (R00762, EC 3.1.3.11). Catalysed by fructose-1,6-bisphosphatase I: Bcep1808_0934.
7) D-Fructose 6-phosphate + D-Glyceraldehyde 3-phosphate <=> D-Erythrose 4-phosphate + D-Xylulose 5-phosphate. Reaction R01067 (Bcep1808_0611), as in step 8 of reaction sequence 1.
8) D-Erythrose 4-phosphate + Glycerone phosphate => Sedoheptulose 1,7-bisphosphate. Sedoheptulose 1,7-bisphosphate <=> Glycerone phosphate + D-Erythrose 4-phosphate (R01829, EC 4.1.2.13). Catalysed by fructose-bisphosphate aldolase, class II: Bcep1808_2741.
9) From the product of step 7: D-Erythrose 4-phosphate + D-Fructose 6-phosphate <=> Sedoheptulose 7-phosphate + D-Glyceraldehyde 3-phosphate. Reaction R08575 (Bcep1808_2425), as in step 7 of reaction sequence 1.
10) From the product of step 8: Sedoheptulose 1,7-bisphosphate => Sedoheptulose 7-phosphate. Reaction R01845. No gene is listed for this step.
11) Sedoheptulose 7-phosphate + D-Glyceraldehyde 3-phosphate <=> D-Ribose 5-phosphate + D-Xylulose 5-phosphate. Reaction R01641 (Bcep1808_0611), as in step 6 of reaction sequence 1.
12) D-Ribose 5-phosphate <=> D-Ribulose 5-phosphate. Reaction R01056 (Bcep1808_1513), as in step 5 of reaction sequence 1.
13) From the product of step 11: D-Xylulose 5-phosphate <=> D-Ribulose 5-phosphate. Reaction R01529 (Bcep1808_0513), as in step 4 of reaction sequence 1.
14) D-Ribulose 5-phosphate => D-Ribulose 1,5-bisphosphate. Reaction R01523. No gene is listed for this step.

Reaction sequence 12 (genes listed for only part of it):
1) Phosphoenolpyruvate => Oxaloacetate. Orthophosphate + Oxaloacetate <=> H2O + Phosphoenolpyruvate + CO2 (R00345, EC 4.1.1.31). Catalysed by phosphoenolpyruvate carboxylase: Bcep1808_2510.
2) Oxaloacetate <=> (S)-Malate. Reaction R00343. No gene is listed for this step.
3) (S)-Malate <=> Pyruvate + CO2. (S)-Malate + NADP+ <=> Pyruvate + CO2 + NADPH + H+ (R00216, EC 1.1.1.40). Catalysed by malate dehydrogenase (oxaloacetate-decarboxylating)(NADP+): Bcep1808_0300, Bcep1808_0605, Bcep1808_3396.
4) Pyruvate => Phosphoenolpyruvate. Reaction R00206. No gene is listed for this step.

Further reactions:
- Acetyl-CoA => Malonyl-CoA. ATP + Acetyl-CoA + HCO3- <=> ADP + Orthophosphate + Malonyl-CoA (R00742, EC 6.4.1.2). Catalysed by acetyl-CoA carboxylase, biotin carboxylase subunit: Bcep1808_0579, Bcep1808_3857; acetyl-CoA carboxylase carboxyl transferase subunit alpha: Bcep1808_1978; acetyl-CoA carboxylase carboxyl transferase subunit beta: Bcep1808_4465; acetyl-CoA carboxylase biotin carboxyl carrier protein: Bcep1808_0580, Bcep1808_3858.
- (R)-Methylmalonyl-CoA <=> Succinyl-CoA (R00833, EC 5.4.99.2). Catalysed by methylmalonyl-CoA mutase: Bcep1808_6060.
- 3-Methylfumaryl-CoA => (3S)-Citramalyl-CoA. 3-Methylfumaryl-CoA + H2O <=> (3S)-Citramalyl-CoA (R09282, EC 4.2.1.153). Catalysed by 3-methylfumaryl-CoA hydratase: Bcep1808_5396.
- Crotonoyl-CoA <=> (S)-3-Hydroxybutanoyl-CoA. (S)-3-Hydroxybutanoyl-CoA <=> Crotonoyl-CoA + H2O (R03026, EC 4.2.1.150). Catalysed by short-chain-enoyl-CoA hydratase: Bcep1808_4573.
- (S)-3-Hydroxybutanoyl-CoA <=> Acetoacetyl-CoA. (S)-3-Hydroxybutanoyl-CoA + NAD+ <=> Acetoacetyl-CoA + NADH + H+ (R01975, EC 1.1.1.35). Catalysed by 3-hydroxyacyl-CoA dehydrogenase: Bcep1808_1838, Bcep1808_2826, Bcep1808_2976.
- Acetoacetyl-CoA <=> Acetyl-CoA. 2 Acetyl-CoA <=> CoA + Acetoacetyl-CoA (R00238, EC 2.3.1.9). Catalysed by acetyl-CoA C-acetyltransferase: Bcep1808_1717, Bcep1808_1836, Bcep1808_2877, Bcep1808_4015, Bcep1808_5507, Bcep1808_5644.
- Pyruvate => Phosphoenolpyruvate. ATP + Pyruvate + H2O <=> AMP + Phosphoenolpyruvate + Orthophosphate (R00199, EC 2.7.9.2). Catalysed by pyruvate, water dikinase: Bcep1808_1908.
- Acetoacetyl-CoA <=> (R)-3-Hydroxybutanoyl-CoA. (R)-3-Hydroxybutanoyl-CoA + NADP+ <=> Acetoacetyl-CoA + NADPH + H+ (R01977, EC 1.1.1.36). Catalysed by acetoacetyl-CoA reductase: Bcep1808_1716, Bcep1808_2876, Bcep1808_6164, Bcep1808_6330.
- Hydrogen peroxide => Oxygen. 2 Hydrogen peroxide <=> Oxygen + 2 H2O (R00009, EC 1.11.1.6). Catalysed by catalase: Bcep1808_0024, Bcep1808_5733.
- Glycine => L-Serine. 5,10-Methylenetetrahydrofolate + Glycine + H2O <=> Tetrahydrofolate + L-Serine (R00945, EC 2.1.2.1). Catalysed by glycine hydroxymethyltransferase: Bcep1808_0738, Bcep1808_3423, Bcep1808_3948, Bcep1808_7032.
- Acetate => Acetyl-CoA. ATP + Acetate + CoA <=> AMP + Diphosphate + Acetyl-CoA (R00235, EC 6.2.1.1). Catalysed by acetyl-CoA synthetase: Bcep1808_2277, Bcep1808_3336, Bcep1808_5505, Bcep1808_6566.
- 10-Formyltetrahydrofolate => 5,10-Methenyltetrahydrofolate. 5,10-Methenyltetrahydrofolate + H2O <=> 10-Formyltetrahydrofolate + H+ (R01655, EC 3.5.4.9). Catalysed by methylenetetrahydrofolate dehydrogenase (NADP+) / methenyltetrahydrofolate cyclohydrolase: Bcep1808_2220.
- 5,10-Methenyltetrahydrofolate => 5,10-Methylenetetrahydrofolate. 5,10-Methylenetetrahydrofolate + NADP+ <=> 5,10-Methenyltetrahydrofolate + NADPH (R01220, EC 1.5.1.5). Catalysed by methylenetetrahydrofolate dehydrogenase (NADP+) / methenyltetrahydrofolate cyclohydrolase: Bcep1808_2220.
- 5,10-Methylenetetrahydrofolate => 5-Methyltetrahydrofolate. 5-Methyltetrahydrofolate + NAD+ <=> 5,10-Methylenetetrahydrofolate + NADH + H+ (R07168, EC 1.5.1.54). Catalysed by methylenetetrahydrofolate reductase (NADH): Bcep1808_0234.
- 3-Oxopropanoate => Acetyl-CoA. 3-Oxopropanoate + CoA + NAD+ <=> Acetyl-CoA + CO2 + NADH + H+ (R00705, EC 1.2.1.18, 1.2.1.27). Catalysed by malonate-semialdehyde dehydrogenase (acetylating) / methylmalonate-semialdehyde dehydrogenase: Bcep1808_1394, Bcep1808_3335, Bcep1808_4621, Bcep1808_4863.
- 3-Oxopropanoate => Acetyl-CoA. 3-Oxopropanoate + CoA + NADP+ <=> Acetyl-CoA + CO2 + NADPH + H+ (R00706, EC 1.2.1.18). Catalysed by malonate-semialdehyde dehydrogenase (acetylating) / methylmalonate-semialdehyde dehydrogenase: Bcep1808_1394, Bcep1808_3335, Bcep1808_4621, Bcep1808_4863.
- 2-Dehydro-3-deoxy-D-gluconate => 2-Dehydro-3-deoxy-6-phospho-D-gluconate. ATP + 2-Dehydro-3-deoxy-D-gluconate <=> ADP + 2-Dehydro-3-deoxy-6-phospho-D-gluconate (R01541, EC 2.7.1.45). Catalysed by 2-dehydro-3-deoxygluconokinase: Bcep1808_1677, Bcep1808_1712.
- Glycerone => Glycerone phosphate. ATP + Glycerone <=> ADP + Glycerone phosphate (R01011, EC 2.7.1.29). Catalysed by triose/dihydroxyacetone kinase / FAD-AMP lyase (cyclizing): Bcep1808_5455.
- D-Ribose 5-phosphate <=> 5-Phospho-alpha-D-ribose 1-diphosphate. ATP + D-Ribose 5-phosphate <=> AMP + 5-Phospho-alpha-D-ribose 1-diphosphate (R01049, EC 2.7.6.1). Catalysed by ribose-phosphate pyrophosphokinase: Bcep1808_2907.
- 2-Oxoglutarate <=> L-Glutamate. L-Glutamate + NADP+ + H2O <=> 2-Oxoglutarate + Ammonia + NADPH + H+ (R00248, EC 1.4.1.3). Catalysed by glutamate dehydrogenase (NAD(P)+): Bcep1808_0634.
- Pyruvate => Acetyl-CoA. Pyruvate + CoA + NAD+ <=> Acetyl-CoA + CO2 + NADH + H+ (R00209, EC 1.2.1.104). Catalysed by pyruvate dehydrogenase E1 component: Bcep1808_2217, Bcep1808_5425; dihydrolipoyl dehydrogenase: Bcep1808_1476, Bcep1808_2215, Bcep1808_5423; pyruvate dehydrogenase E2 component (dihydrolipoyllysine-residue acetyltransferase): Bcep1808_1764, Bcep1808_2216, Bcep1808_5424.
- Crotonoyl-CoA => Butanoyl-CoA. Butanoyl-CoA + NAD+ <=> Crotonoyl-CoA + NADH + H+ (R01171, EC 1.3.1.44). Catalysed by enoyl-[acyl-carrier protein] reductase / trans-2-enoyl-CoA reductase (NAD+): Bcep1808_3641.
- (S)-3-Hydroxybutanoyl-CoA <=> Acetoacetyl-CoA. (S)-3-Hydroxybutanoyl-CoA + NADP+ <=> Acetoacetyl-CoA + NADPH + H+ (R01976, EC 1.1.1.157). Catalysed by 3-hydroxybutyryl-CoA dehydrogenase: Bcep1808_5069, Bcep1808_5645.
- 2-Oxoglutarate => Succinyl-CoA. 2-Oxoglutarate + CoA + NAD+ <=> Succinyl-CoA + CO2 + NADH + H+ (R08549, EC 1.2.1.105). Catalysed by 2-oxoglutarate dehydrogenase E1 component: Bcep1808_1474; dihydrolipoyl dehydrogenase: Bcep1808_1476, Bcep1808_2215, Bcep1808_5423; 2-oxoglutarate dehydrogenase E2 component (dihydrolipoamide succinyltransferase): Bcep1808_1475.
- alpha-D-Glucose 6-phosphate <=> beta-D-Fructose 6-phosphate (R02740, EC 5.3.1.9). Catalysed by glucose-6-phosphate isomerase: Bcep1808_1849, Bcep1808_3217.
- L-Serine => Ammonia + Pyruvate. L-Serine <=> Pyruvate + Ammonia (R00220, EC 4.3.1.17, 4.3.1.19). Catalysed by L-serine dehydratase: Bcep1808_0147, Bcep1808_3460, Bcep1808_7031; threonine dehydratase: Bcep1808_1873, Bcep1808_2842, Bcep1808_5153, Bcep1808_5464; L-serine/L-threonine ammonia-lyase: Bcep1808_1213.
- Formate => CO2. Formate + NAD+ <=> H+ + CO2 + NADH (R00519, EC 1.17.1.9). Catalysed by formate dehydrogenase major subunit: Bcep1808_0952, Bcep1808_4485, Bcep1808_4486; formate dehydrogenase iron-sulfur subunit: Bcep1808_0953, Bcep1808_4487; formate dehydrogenase subunit delta: Bcep1808_0951; formate dehydrogenase subunit gamma: Bcep1808_0954, Bcep1808_4488.
- D-Gluconic acid => 6-Phospho-D-gluconate. ATP + D-Gluconic acid <=> ADP + 6-Phospho-D-gluconate (R01737, EC 2.7.1.12). Catalysed by gluconokinase: Bcep1808_0631.
- Formaldehyde => Formate. S-Formylglutathione + H2O <=> Formate + Glutathione (R00527, EC 3.1.2.12). Catalysed by S-formylglutathione hydrolase: Bcep1808_2717.
- Formaldehyde => Formate. Formaldehyde + NAD+ + H2O <=> Formate + NADH + H+ (R00604, EC 1.2.1.46). Catalysed by glutathione-independent formaldehyde dehydrogenase: Bcep1808_3428.
- Formaldehyde => Formate. S-(Hydroxymethyl)glutathione + NAD+ <=> S-Formylglutathione + NADH + H+ (R06983, EC 1.1.1.284). Catalysed by S-(hydroxymethyl)glutathione dehydrogenase / alcohol dehydrogenase: Bcep1808_6458.
- Formamide => Formate + Ammonia. Formamide + H2O <=> Formate + Ammonia (R00524, EC 3.5.1.49). Catalysed by formamidase: Bcep1808_7168.

Name of this pathway: Carbon metabolism - Burkholderia vietnamiensis G4
KEGG pathway bvi01200
Class: Pathway map

Modules complete in this genome:
- Serine biosynthesis, glycerate-3P => serine (M00020)
- Cysteine biosynthesis, serine => cysteine (M00021)
- Citrate cycle, first carbon oxidation, oxaloacetate => 2-oxoglutarate (M00010)
- Citrate cycle, second carbon oxidation, 2-oxoglutarate => oxaloacetate (M00011)
- Glyoxylate cycle (M00012)
- Glycolysis, core module involving three-carbon compounds (M00002)
- Pentose phosphate pathway (Pentose phosphate cycle) (M00004)
- PRPP biosynthesis, ribose-5P => PRPP (M00005)
- Pentose phosphate pathway, oxidative phase, glucose-6P => ribulose-5P (M00006)
- Glycolysis (Embden-Meyerhof pathway), glucose => pyruvate (M00001)
- Pentose phosphate pathway, non-oxidative phase, fructose-6P => ribose-5P (M00007)
- Entner-Doudoroff pathway, glucose-6P => glyceraldehyde-3P + pyruvate (M00008)
- Citrate cycle (TCA cycle, Krebs cycle) (M00009)
- Glycine cleavage system (M00621)
- Phosphate acetyltransferase-acetate kinase pathway, acetyl-CoA => acetate (M00579)
- CAM (Crassulacean acid metabolism), dark (M00168)
- Pyruvate oxidation, pyruvate => acetyl-CoA (M00307)
- Methylcitrate cycle (M00982)
